Pathway: Glutathione metabolism - Campylobacter coli RM4661
KEGG pathway ccy00480
Organism: Campylobacter coli RM4661 (Prokaryotes > Bacteria > Campylobacterota > Campylobacter)
The steps and any description are KEGG's general ones. This genome's genes are matched to them by orthology.
Class: Metabolism > Metabolism of other amino acids

## Reactions
- 5-Oxoproline => L-Glutamate. ATP + 5-Oxoproline + 2 H2O <=> ADP + Orthophosphate + L-Glutamate (R00251, EC 3.5.2.9). Catalysed by 5-oxoprolinase (ATP-hydrolysing) subunit A: YSS_08260.
- Cys-Gly => Glycine + L-Cysteine. Cys-Gly + H2O <=> L-Cysteine + Glycine (R00899, EC 3.4.11.1, 3.4.13.-). Catalysed by leucyl aminopeptidase: YSS_04910; dipeptidase D: YSS_05315.
- R-S-Cysteinylglycine => S-Substituted L-cysteine + Glycine. R-S-Cysteinylglycine + H2O <=> S-Substituted L-cysteine + Glycine (R04951, EC 3.4.11.1, 3.4.13.-). Catalysed by leucyl aminopeptidase: YSS_04910; dipeptidase D: YSS_05315.
- NADP+ => NADPH. Isocitrate + NADP+ <=> 2-Oxoglutarate + CO2 + NADPH + H+ (R00267, EC 1.1.1.42). Catalysed by isocitrate dehydrogenase: YSS_02455.
